Glycine, serine and threonine metabolism in an organism or community that the file does not name
Subsystem of SRR9274769.asm1 (Gibbons-Lab/2021_microbiome_course_data), a genome-scale metabolic model of an organism or community that the file does not name. It holds 7 reactions and 6 genes.
The model file names no subsystems; reactions are grouped by the subsystem or pathway that their identifiers have in BiGG, VMH, KEGG or MetaCyc, so a group may be only a fragment of its pathway.

1. CHOLD3
   Choline + Nicotinamide adenine dinucleotide phosphate → Betaine aldehyde + H+ + Nicotinamide adenine dinucleotide phosphate - reduced  (cytosol)
   Genes: k141_19_7 or k141_26_70

2. Betaine-aldehyde dehydrogenase, EC 1.2.1.8
   Betaine aldehyde + H2O + Nicotinamide adenine dinucleotide → Glycine betaine + 2 H+ + Nicotinamide adenine dinucleotide - reduced  (cytosol)

3. Glycine-cleavage complex, EC 1.4.4.2
   Glycine + H+ + Lipoylprotein S2X → S Aminomethyldihydrolipoylprotein CH6NS2X + CO2  (cytosol)
   Genes: k141_58_19

4. 2-Oxobutanoate dehydrogenase, cytosolic
   2-Oxobutanoate + Coenzyme A + Nicotinamide adenine dinucleotide → CO2 + Nicotinamide adenine dinucleotide - reduced + Propanoyl-CoA  (cytosol)
   Genes: k141_89_39

5. SERDA
   L-Serine → 2-aminoprop-2-enoate + H2O + H+  (cytosol)
   Genes: k141_36_5

6. APDH
   2-aminoprop-2-enoate + H2O + H+ → Ammonium + Pyruvate  (cytosol)

7. L-serine ammonia-lyase, EC 4.3.1.15, 4.3.1.17, 4.3.1.19
   L-Serine → H+ + Ammonia + Pyruvate  (cytosol)
   Genes: k141_34_47